# Glutathione metabolism - Diaphorobacter sp. MNS-0
KEGG pathway dim00480
Organism: Diaphorobacter sp. MNS-0 (Prokaryotes > Bacteria > Betaproteobacteria > Diaphorobacter)
Genes are placed on KEGG's reference pathway by orthology. The organism may not use every step.
Only part of this genome's gene assignments is listed here.
Class: Metabolism > Metabolism of other amino acids

## Glutathione biosynthesis, glutamate => glutathione (module M00118, complete in this genome)
1. L-Glutamate => gamma-L-Glutamyl-L-cysteine. ATP + L-Glutamate + L-Cysteine <=> ADP + Orthophosphate + gamma-L-Glutamyl-L-cysteine (R00894, EC 6.3.2.2). Catalysed by glutamate---cysteine ligase: gshA (K2L43_07620), gshA (K2L43_17300).
2. gamma-L-Glutamyl-L-cysteine => Glutathione. ATP + gamma-L-Glutamyl-L-cysteine + Glycine <=> ADP + Orthophosphate + Glutathione (R00497, EC 6.3.2.3). Catalysed by glutathione synthase: gshB (K2L43_17285).

## Further reactions
* Cys-Gly => Glycine + L-Cysteine. Cys-Gly + H2O <=> L-Cysteine + Glycine (R00899, EC 3.4.11.2). Catalysed by aminopeptidase N: pepN (K2L43_11725).
* R-S-Cysteinylglycine => S-Substituted L-cysteine + Glycine. R-S-Cysteinylglycine + H2O <=> S-Substituted L-cysteine + Glycine (R04951, EC 3.4.11.2). Catalysed by aminopeptidase N: pepN.
* NADP+ => NADPH. beta-D-Glucose 6-phosphate + NADP+ <=> D-Glucono-1,5-lactone 6-phosphate + NADPH + H+ (R02736, EC 1.1.1.363, 1.1.1.49). Catalysed by glucose-6-phosphate 1-dehydrogenase: zwf (K2L43_03690).
* Putrescine => Spermidine. S-Adenosylmethioninamine + Putrescine <=> 5'-Methylthioadenosine + Spermidine (R01920, EC 2.5.1.16). Catalysed by spermidine synthase: speE (K2L43_03895).
* Cadaverine => Aminopropylcadaverine. S-Adenosylmethioninamine + Cadaverine <=> 5'-Methylthioadenosine + Aminopropylcadaverine (R08359, EC 2.5.1.16). Catalysed by spermidine synthase: speE.

## Modules complete in this genome
* Glutathione biosynthesis, glutamate => glutathione (M00118)
